One subsystem of 28035.9 (emmamglass/PATHGENN), a genome-scale metabolic model of Staphylococcus lugdunensis: 3 reactions and 5 genes.
The model file names no subsystems; reactions are grouped by the subsystem or pathway that their identifiers have in BiGG, VMH, KEGG or MetaCyc, so a group may be only a fragment of its pathway.
Gene identifiers with a prefix, such as slg:SLGD_01007, appear to be sequence matches in KEGG and can belong to other species.

reaction | equation | compartment | EC | gene rule | PMID
3-aminopropanal:NAD+ oxidoreductase | 3-Aminopropanal + H2O + NAD <-> beta-Alanine + NADH + 2 H+ | cytosol | 1.2.1.-, 1.2.1.19, 1.2.1.3 | slg:SLGD_01007 or slg:SLGD_00479 or slg:SLGD_00902 | -
3-Aminopropanoate:2-oxoglutarate aminotransferase | 2-Oxoglutarate + beta-Alanine <-> 3-Oxopropanoate + L-Glutamate | cytosol | 2.6.1.19, 2.6.1.55 | slg:SLGD_00392 | -
3-Hydroxypropionyl-CoA hydro-lyase | 3-Hydroxypropanoyl-CoA <-> H2O + Acrylyl-CoA | cytosol | 4.2.1.116, 4.2.1.17 | dex:HWD60_13890 | -

Genes: slg:SLGD_01007, slg:SLGD_00479, slg:SLGD_00902, dex:HWD60_13890, slg:SLGD_00392

Subsystem: beta-Alanine metabolism